Model_PtHT_1 (jdtibochab/sensitivityAnalysis): Cofactor biosynthesis: Nicotinate and Nicotinamide metabolism
Organism: Phaeodactylum tricornutum CCAP 1055/1
11 reactions and 11 genes.

1. NAD(P) transhydrogenase (THD1m), EC 1.6.1.2, 1.6.1.5
   H+ [cytosol] + NADP+ [mitochondrion] + NADH [mitochondrion] => H+ [mitochondrion] + NADPH [mitochondrion] + NAD+ [mitochondrion]
   Genes: (Phatr3_EG02222 and Phatr3_EG02401) or PHATRDRAFT_25840

2. NAD kinase (NADK_h), EC 2.7.1.23
   ATP + NAD+ => H+ + NADP+ + ADP  (chloroplast)
   Genes: PHATRDRAFT_12501

3. NAD transhydrogenase (NADTRHD), EC 1.6.1.1, 1.6.1.2, 1.6.1.3
   NADPH + NAD+ => NADP+ + NADH  (cytosol)
   Genes: PHATR_10581

4. L-aspartate:oxygen oxidoreductase (ASPOR_m)
   NAD+ + L-Aspartate => H+ + NADH + Iminoaspartate  (mitochondrion)
   Genes: PHATRDRAFT_30807

5. Quinolinate synthase (QULNS_m), EC 2.5.1.72
   Dihydroxyacetone phosphate + Iminoaspartate => H+ + 2 H2O + Phosphate + Quinolinate  (mitochondrion)
   Genes: PHATRDRAFT_14735

6. Nicotinate-nucleotide diphosphorylase (carboxylating) (NNDPR), EC 2.4.2.19
   2 H+ + 5-Phospho-alpha-D-ribose 1-diphosphate + Quinolinate => Diphosphate + CO2 + Nicotinate D-ribonucleotide  (cytosol)
   Genes: PHATRDRAFT_16599

7. Nicotinate-nucleotide adenylyltransferase (NNATr), EC 2.7.7.1, 2.7.7.18
   H+ + ATP + Nicotinate D-ribonucleotide => Diphosphate + Deamino-NAD+  (cytosol)

8. Deamino-NAD+ nucleotidohydrolase (DNADDP), EC 3.6.1.22, 3.6.1.9
   H2O + Deamino-NAD+ => 2 H+ + AMP + Nicotinate D-ribonucleotide  (cytosol)
   Genes: PHATRDRAFT_16157

9. Nicotinate-mononucleotide adenylyltransferase (NADS2), EC 6.3.5.1
   H2O + ATP + L-Glutamine + Deamino-NAD+ => H+ + NAD+ + Diphosphate + AMP + L-Glutamate  (cytosol)
   Genes: PHATRDRAFT_45509

10. NAD(P) transhydrogenase (B-specific) (THD1_h)
   NADPH + NAD+ <=> NADP+ + NADH  (chloroplast)
   Genes: PHATRDRAFT_45428

11. NAD kinase  mitochondrial (NADKm), EC 2.7.1.23
   ATP + NAD+ => H+ + NADP+ + ADP  (mitochondrion)
   Genes: PHATRDRAFT_12501